735.10 (emmamglass/ProbioticsAndWomensHealth): Pyrimidine metabolism
Organism: Pseudohaemophilus parahaemolyticus
66 reactions and 45 genes.
The model file names no subsystems; reactions are grouped by the subsystem or pathway that their identifiers have in BiGG, VMH, KEGG or MetaCyc, so a group may be only a fragment of its pathway.
Gene identifiers with a prefix, such as hiw:NTHI477_00146, appear to be sequence matches in KEGG and can belong to other species.

reaction | equation | compartment | EC | gene rule | PMID
5'-Nucleotidase (Dcmp) | dCMP + H2O -> Deoxycytidine + Phosphate | cytosol | 3.1.3.-, 3.1.3.5 | hiw:NTHI477_00146 or bih:BIP78_1623 or apor:DDU33_07215 or cpro:CPRO_08000 or hpaa:E5Q53_07305 or hpaa:E5Q53_04910 | -
Deoxycytidine aminohydrolase | H2O + H+ + Deoxycytidine <-> NH3 + Deoxyuridine | cytosol | 3.5.4.14, 3.5.4.5 | hpaa:E5Q53_01480 or dau:Daud_2046 | -
deoxyuridine:orthophosphate 2-deoxy-D-ribosyltransferase | Phosphate + Deoxyuridine <-> Uracil + deoxyribose-1-phosphate | cytosol | 2.4.2.1, 2.4.2.23, 2.4.2.3 | hpaa:E5Q53_08935 or hpaa:E5Q53_08900 | -
Uridine:Phosphate Alpha-D-Ribosyltransferase | Phosphate + Uridine <-> Uracil + Ribose 1-phosphate | cytosol | 2.4.2.2, 2.4.2.3 | hpaa:E5Q53_08935 | -
UMP diphosphorylase | Uracil + PRPP -> PPi + H+ + UMP | cytosol | 2.4.2.9 | hpaa:E5Q53_09375 | -
Rxnqt-4150 | UMP + H2O -> Uridine + Phosphate | cytosol | 3.1.3.5 | hiw:NTHI477_00146 or bih:BIP78_1623 or apor:DDU33_07215 or cpro:CPRO_08000 or hpaa:E5Q53_07305 or hpaa:E5Q53_04910 | -
Cytidine Deaminase | H2O + H+ + Cytidine <-> NH3 + Uridine | cytosol | 3.5.4.5 | hpaa:E5Q53_01480 or dau:Daud_2046 | -
ITP:uridine 5'-phosphotransferase | ITP + Uridine <-> H+ + IDP + UMP | cytosol | 2.7.1.48 | hpaa:E5Q53_09560 | -
ITP:cytidine 5'-phosphotransferase | ITP + Cytidine <-> CMP + H+ + IDP | cytosol | 2.7.1.48 | hpaa:E5Q53_09560 | -
Ump Kinase | ATP + H+ + UMP <-> ADP + UDP | cytosol | 2.7.4.14, 2.7.4.22, 2.7.4.4 | hpaa:E5Q53_10125 or hpaa:E5Q53_00190 | -
dUTP:uridine 5'-phosphotransferase | Uridine + dUTP <-> H+ + UMP + dUDP | cytosol | 2.7.1.48 | hpaa:E5Q53_09560 | -
dGTP:uridine 5'-phosphotransferase | dGTP + Uridine <-> H+ + UMP + dGDP | cytosol | 2.7.1.48 | hpaa:E5Q53_09560 | -
GTP:uridine 5'-phosphotransferase | GTP + Uridine <-> GDP + H+ + UMP | cytosol | 2.7.1.48 | hpaa:E5Q53_09560 | -
UTP:uridine 5'-phosphotransferase | UTP + Uridine <-> UDP + H+ + UMP | cytosol | 2.7.1.48 | hpaa:E5Q53_09560 | -
dCTP:uridine 5'-phosphotransferase | Uridine + dCTP <-> H+ + UMP + dCDP | cytosol | 2.7.1.48 | hpaa:E5Q53_09560 | -
dTTP:uridine 5'-phosphotransferase | Uridine + TTP <-> H+ + UMP + dTDP | cytosol | 2.7.1.48 | hpaa:E5Q53_09560 | -
ATP:uridine 5'-phosphotransferase | ATP + Uridine <-> ADP + H+ + UMP | cytosol | 2.7.1.48 | hpaa:E5Q53_09560 | -
dATP:uridine 5'-phosphotransferase | dATP + Uridine <-> H+ + UMP + dADP | cytosol | 2.7.1.48 | hpaa:E5Q53_09560 | -
dATP:cytidine 5'-phosphotransferase | dATP + Cytidine <-> CMP + H+ + dADP | cytosol | 2.7.1.48 | hpaa:E5Q53_09560 | -
Dtdp Phosphotransferase | dTDP + ATP <-> TTP + ADP | cytosol | 2.7.4.6 | hpaa:E5Q53_07995 | -
dTTP:cytidine 5'-phosphotransferase | TTP + Cytidine <-> CMP + H+ + dTDP | cytosol | 2.7.1.48 | hpaa:E5Q53_09560 | -
Thymidylate Kinase | ATP + H+ + dTMP <-> ADP + dTDP | cytosol | 2.7.4.12, 2.7.4.13, 2.7.4.9 | hpaa:E5Q53_06305 | -
Dcdp Phosphotransferase | dCDP + ATP <-> dCTP + ADP | cytosol | 2.7.4.6 | hpaa:E5Q53_07995 | -
Dctp Deaminase | H2O + H+ + dCTP <-> NH3 + dUTP | cytosol | 3.5.4.13 | hpaa:E5Q53_09565 | -
Dudp Phosphotransferase | dUDP + ATP <-> dUTP + ADP | cytosol | 2.7.4.6 | hpaa:E5Q53_07995 | -
Dutp Pyrophosphatase | H2O + dUTP -> PPi + 2 H+ + dUMP | cytosol | 3.6.1.19, 3.6.1.23 | cst:CLOST_0588 or hpaa:E5Q53_06980 or hpaa:E5Q53_09005 | -
5'-Nucleotidase (Dump) | dUMP + H2O -> Deoxyuridine + Phosphate | cytosol | 3.1.3.5 | hiw:NTHI477_00146 or bih:BIP78_1623 or apor:DDU33_07215 or cpro:CPRO_08000 or hpaa:E5Q53_07305 or hpaa:E5Q53_04910 | -
ATP:deoxyuridine 5'-phosphotransferase | ATP + Deoxyuridine <-> ADP + H+ + dUMP | cytosol | 2.7.1.21 | hpaa:E5Q53_09680 | -
5,10-Methylenetetrahydrofolate:dUMP C-methyltransferase | 5-10-Methylenetetrahydrofolate + dUMP -> Dihydrofolate + dTMP | cytosol | 2.1.1.45 | hpaa:E5Q53_08410 | -
5'-nucleotidase (dTMP) | dTMP + H2O -> Thymidine + Phosphate | cytosol | 3.1.3.35, 3.1.3.5 | hiw:NTHI477_00146 or bih:BIP78_1623 or apor:DDU33_07215 or cpro:CPRO_08000 or hpaa:E5Q53_07305 or hpaa:E5Q53_04910 | -
ATP:thymidine 5'-phosphotransferase | Thymidine + ATP <-> dTMP + ADP + H+ | cytosol | 2.7.1.21 | hpaa:E5Q53_09680 | -
ATP:dUMP phosphotransferase | ATP + H+ + dUMP <-> ADP + dUDP | cytosol | 2.7.4.4, 2.7.4.9 | hpaa:E5Q53_06305 | -
2'-Deoxyuridine 5'-diphosphate:oxidized-thioredoxin | UDP + trdrd <-> H2O + dUDP + trdox | cytosol | 1.17.4.1 | saal:L336_0571 or apor:DDU33_04870 or hpaa:E5Q53_02460 | -
dUTP:cytidine 5'-phosphotransferase | dUTP + Cytidine <-> CMP + H+ + dUDP | cytosol | 2.7.1.48 | hpaa:E5Q53_09560 | -
Thioredoxin Reductase (Nadph) | trdox + NADPH + H+ <-> trdrd + NADP | cytosol | 1.6.4.5, 1.8.1.9 | hpaa:E5Q53_09350 or halr:EFA46_010485 or psim:KR76_26690 or hjt:DVR14_15190 or drm:Dred_2670 | -
2'-Deoxycytidine diphosphate:oxidized-thioredoxin 2'-oxidoreductase | CDP + trdrd <-> H2O + dCDP + trdox | cytosol | 1.17.4.1 | saal:L336_0571 or apor:DDU33_04870 or hpaa:E5Q53_02460 | -
Cytidylate Kinase | ATP + H+ + dCMP <-> ADP + dCDP | cytosol | 2.7.4.14, 2.7.4.25 | hpaa:E5Q53_00190 | -
dCTP:cytidine 5'-phosphotransferase | dCTP + Cytidine <-> CMP + H+ + dCDP | cytosol | 2.7.1.48 | hpaa:E5Q53_09560 | -
dGTP:cytidine 5'-phosphotransferase | dGTP + Cytidine <-> CMP + H+ + dGDP | cytosol | 2.7.1.48 | hpaa:E5Q53_09560 | -
Cytidine-5'-Monophosphate Phosphohydrolase | CMP + H2O -> Cytidine + Phosphate | cytosol | 3.1.3.5, 3.1.3.91 | hiw:NTHI477_00146 or bih:BIP78_1623 or apor:DDU33_07215 or cpro:CPRO_08000 or hpaa:E5Q53_07305 or hpaa:E5Q53_04910 | -
UTP:cytidine 5'-phosphotransferase | UTP + Cytidine <-> UDP + CMP + H+ | cytosol | 2.7.1.48 | hpaa:E5Q53_09560 | -
ATP:cytidine 5'-phosphotransferase | ATP + Cytidine <-> ADP + CMP + H+ | cytosol | 2.7.1.-, 2.7.1.213, 2.7.1.48 | hpaa:E5Q53_09560 | -
GTP:cytidine 5'-phosphotransferase | GTP + Cytidine <-> GDP + CMP + H+ | cytosol | 2.7.1.-, 2.7.1.48 | hpaa:E5Q53_09560 | -
ODCase | Orotidylic acid + H+ -> CO2 + UMP | cytosol | 4.1.1.23 | hpaa:E5Q53_00215 | -
ATP:UDP phosphotransferase | UDP + ATP <-> UTP + ADP | cytosol | 2.7.4.6 | hpaa:E5Q53_07995 | -
CTP aminohydrolase | H2O + CTP + H+ <-> NH3 + UTP | cytosol | 3.5.4.13 | hpaa:E5Q53_09565 | -
CTP synthase | H2O + ATP + L-Glutamine + UTP -> ADP + Phosphate + L-Glutamate + CTP + 2 H+ | cytosol | 6.3.4.2 | hpaa:E5Q53_03020 or hhm:BN341_18130 | -
ATP:CDP phosphotransferase | CDP + ATP <-> CTP + ADP | cytosol | 2.7.4.6 | hpaa:E5Q53_07995 | -
Ctp Diphosphohydrolase (Diphosphate-Forming) | CTP + H2O -> PPi + CMP + 2 H+ | cytosol | 3.6.1.-, 3.6.1.65, 3.6.1.8 | hpaa:E5Q53_00180 | -
Utp:Ammonia Ligase (Adp-Forming) | ATP + NH3 + UTP -> ADP + Phosphate + CTP + 2 H+ | cytosol | 6.3.4.2 | hpaa:E5Q53_03020 or hhm:BN341_18130 | -
Uridine triphosphate pyrophosphohydrolase | H2O + UTP -> PPi + 2 H+ + UMP | cytosol | 3.6.1.19, 3.6.1.8 | hpaa:E5Q53_00180 | -
Atp:2'-Deoxy-5-Hydroxymethylcytidine-5'-Diphosphate Phosphotransferase | 2'-Deoxy-5-hydroxymethylcytidine-5'-diphosphate + ATP <-> 2'-Deoxy-5-hydroxymethylcytidine-5'-triphosphate + ADP | cytosol | 2.7.4.6 | hpaa:E5Q53_07995 | -
(S)-Dihydroorotate:Nad+ Oxidoreductase | S-Dihydroorotate + NAD <-> Orotate + NADH + H+ | cytosol | 1.3.1.14, 1.3.3.2 | abi:Aboo_0832 or mmh:Mmah_1462 | -
(S)-dihydroorotate:quinone oxidoreductase | Chinone + S-Dihydroorotate <-> Quinol + Orotate | cytosol | 1.3.5.2 | hpaa:E5Q53_01170 | -
OPRT | PPi + H+ + Orotidylic acid <-> PRPP + Orotate | cytosol | 2.4.2.10 | hpaa:E5Q53_01450 | -
2',3'-Cyclic UMP 3'-nucleotidohydrolase | 2',3'-Cyclic UMP + H2O <-> 3'-UMP + H+ | cytosol | 3.1.4.16 | apor:DDU33_01960 or hip:CGSHiEE_00040 or bto:WQG_2950 | -
3'-nucleotidase (3'-UMP) | H2O + 3'-UMP -> Phosphate + Uridine | cytosol | 3.1.3.6 | apor:DDU33_01960 or hip:CGSHiEE_00040 or bto:WQG_2950 | -
2',3'-Cyclic CMP 3'-nucleotidohydrolase | 2',3'-Cyclic CMP + H2O <-> 3'-CMP + H+ | cytosol | 3.1.4.16 | apor:DDU33_01960 or hip:CGSHiEE_00040 or bto:WQG_2950 | -
3'-nucleotidase (3'-cMP) | H2O + 3'-CMP -> Phosphate + Cytidine | cytosol | 3.1.3.6 | apor:DDU33_01960 or hip:CGSHiEE_00040 or bto:WQG_2950 | -
Udpglucose Pyrophosphohydrolase | H2O + UDP-glucose -> 2 H+ + Glucose-1-phosphate + UMP | cytosol | 3.6.1.45, 3.6.1.8, 3.6.1.9 | hpaa:E5Q53_00180 | -
CARBPSYN-RXN | H2O + 2 ATP + L-Glutamine + H2CO3 -> 2 ADP + Phosphate + L-Glutamate + 2 H+ + Carbamoylphosphate | cytosol | 6.3.5.5 | haxi:HAALTHF_04080n | -
Cytidine-5'-Monophosphate Phosphoribohydrolase | H2O + CMP <-> Cytosine + alpha-D-Ribose 5-phosphate | cytosol | 3.2.2.10 | hmar:HVMH_2005 | -
Cytosine aminohydrolase | H2O + H+ + Cytosine -> NH3 + Uracil | cytosol | 3.5.4.1 | bbay:A4V04_06110 | -
Cytidylate Kinase | ATP + CMP + H+ <-> ADP + CDP | cytosol | 2.7.4.14, 2.7.4.25 | hpaa:E5Q53_00190 | -
5-Methylcytosine aminohydrolase | 5-Methylcytosine + H2O + H+ <-> Thymine + NH3 | cytosol | 3.5.4.1 | bbay:A4V04_06110 | -
3-Hydroxypropionate:Nadp+ Oxidoreductase | Hydracrylic acid + NADP <-> 3-Oxopropanoate + NADPH + H+ | cytosol | 1.1.1.-, 1.1.1.298 | hie:R2846_0907 | -